One subsystem of AGORA2 Streptococcus pneumoniae 23F, a genome-scale metabolic model of Streptococcus pneumoniae 23F, version 2.01: 6 reactions and 5 genes.

1. glutamate racemase, EC 5.1.1.3
   D-Glutamate <-> L-glutamate  (cytosol)
   Genes: 216600.3.1581.peg
   MetaNetX MNXR31606

2. L-Alanine Transaminase, EC 2.6.1.2
   2-Oxoglutarate + L-alanine <-> L-glutamate + Pyruvate  (cytosol)
   Genes: 216600.3.1682.peg
   Rhea 19456; KEGG R00258; MetaNetX MNXR95698

3. Glutamine Synthetase, EC 6.3.1.2
   ATP + L-glutamate + Ammonium -> ADP + L-glutamine + H+ + phosphate  (cytosol)
   Genes: 216600.3.379_18.peg
   Rhea 16172; KEGG R00253; MetaNetX MNXR100024

4. L-Glutamate:NADP+ oxidoreductase (transaminating), EC 1.4.1.13
   2 L-glutamate + NADP+ <-> 2-Oxoglutarate + L-glutamine + H+ + NADPH  (cytosol)
   Genes: unknown gene and Streptococcus_pneumoniae_23F__.RAST.CDS.1004
   MetaNetX MNXR31609

5. glutamate dehydrogenase (NADP), EC 1.4.1.4
   L-glutamate + H2O + NADP+ <-> 2-Oxoglutarate + H+ + NADPH + Ammonium  (cytosol)
   Genes: 216600.3.1015_8.peg
   MetaNetX MNXR82980

6. 1-pyrroline-5-carboxylate dehydrogenase, EC 1.5.1.12
   1-Pyrroline-5-carboxylate + 2 H2O + NAD+ -> L-glutamate + H+ + NADH  (cytosol)
   MetaNetX MNXR69619

Genes: 216600.3.1682.peg, 216600.3.379_18.peg, 216600.3.1015_8.peg, Streptococcus_pneumoniae_23F__.RAST.CDS.1004, 216600.3.1581.peg

Subsystem: Glutamate metabolism